urea cycle in an organism or community that the file does not name
Subsystem of GCA_003315195.1 (dienerlab/2026_strain_course), a genome-scale metabolic model of an organism or community that the file does not name. It holds 5 reactions and 6 genes.

reaction | equation | compartment | EC | gene rule | PMID
Carbon-dioxide:ammonia ligase (ADP-forming,carbamate-phosphorylating) | H2O + NH3 + 2 ATP + CO2 => Phosphate + 3 H+ + 2 ADP + Carbamoylphosphate | cytosol | 6.3.4.16 | QNRV01000001_1_82 | -
Carbamoyl-phosphate:L-ornithine carbamoyltransferase | Carbamoylphosphate + Ornithine => Phosphate + H+ + Citrulline | cytosol | 2.1.3.3 | QNRV01000010_1_11 | -
L-Citrulline:L-aspartate ligase (AMP-forming) | ATP + L-Aspartate + Citrulline => PPi + 2 H+ + AMP + L-Argininosuccinate | cytosol | 6.3.4.5 | QNRV01000014_1_6 | -
2-(Nomega-L-arginino)succinate arginine-lyase (fumarate-forming) | L-Argininosuccinate <=> Fumarate + L-Arginine | cytosol | 4.3.2.1 | QNRV01000019_1_34 or QNRV01000025_1_34 | -
rxn07456 | NH3 + 2 ATP + H2CO3 => Phosphate + 2 H+ + 2 ADP + Carbamoylphosphate | cytosol | 6.3.5.5 | QNRV01000001_1_81 and QNRV01000001_1_82 | -